Cardiolipin Biosynthesis CL(18:1(11Z)/18:1(11Z)/22:6(4Z,7Z,10Z,13Z,16Z,19Z)/22:5(7Z,10Z,13Z,16Z,19Z)) (SMP0094074, PW095095)

Organism: Rattus norvegicus
Category: Metabolic

Description:
Cardiolipin (CL) is an important component of the inner mitochondrial membrane where it constitutes about 20% of the total lipid composition. It is essential for the optimal function of numerous enzymes that are involved in mitochondrial energy metabolism (Wikipedia). Cardiolipin biosynthesis occurs mainly in the mitochondria, but there also exists an alternative synthesis route for CDP-diacylglycerol that takes place in the endoplasmic reticulum. This second route may supplement this pathway. All membrane-localized enzymes are coloured dark green in the image. First, dihydroxyacetone phosphate (or glycerone phosphate) from glycolysis is used by the cytosolic enzyme glycerol-3-phosphate dehydrogenase [NAD(+)] to synthesize sn-glycerol 3-phosphate. Second, the mitochondrial outer membrane enzyme glycerol-3-phosphate acyltransferase esterifies an acyl-group to the sn-1 position of sn-glycerol 3-phosphate to form 1-acyl-sn-glycerol 3-phosphate (lysophosphatidic acid or LPA). Third, the enzyme 1-acyl-sn-glycerol-3-phosphate acyltransferase converts LPA into phosphatidic acid (PA or 1,2-diacyl-sn-glycerol 3-phosphate) by esterifying an acyl-group to the sn-2 position of the glycerol backbone. PA is then transferred to the inner mitochondrial membrane to continue cardiolipin synthesis. Fourth, magnesium-dependent phosphatidate cytidylyltransferase catalyzes the conversion of PA into CDP-diacylglycerol. Fifth, CDP-diacylglycerol--glycerol-3-phosphate 3-phosphatidyltransferase synthesizes phosphatidylglycerophosphate (PGP). Sixth, phosphatidylglycerophosphatase and protein-tyrosine phosphatase dephosphorylates PGP to form phosphatidylglycerol (PG). Last, cardiolipin synthase catalyzes the synthesis of cardiolipin by transferring a phosphatidyl group from a second CDP-diacylglycerol to PG. It requires a divalent metal cation cofactor.

Reactions and transport:
1. NADH + Dihydroxyacetone phosphate + Hydrogen Ion => NAD + Glycerol 3-phosphate; catalyst: Glycerol-3-phosphate dehydrogenase [NAD(+)], cytoplasmic (Gpd1l)
2. Glycerol 3-phosphate + cis-Vaccenoyl-CoA => Coenzyme A + LPA(18:1(11Z)/0:0); catalyst: Glycerol-3-phosphate acyltransferase 2, mitochondrial (Gpat2)
3. LPA(18:1(11Z)/0:0) + cis-Vaccenoyl-CoA => Coenzyme A + PA(18:1(11Z)/18:1(11Z)); catalyst: 1-acylglycerol-3-phosphate O-acyltransferase 1
4. Transport: PA(18:1(11Z)/18:1(11Z)) [Mitochondrial Outer Membrane] => PA(18:1(11Z)/18:1(11Z)) [Mitochondrial Inner Membrane]
5. Cytidine triphosphate + PA(18:1(11Z)/18:1(11Z)) => Pyrophosphate + CDP-DG(18:1(11Z)/18:1(11Z)); catalyst: Phosphatidate cytidylyltransferase (Cds2); EC 2.7.7.41
6. CDP-DG(18:1(11Z)/18:1(11Z)) + Glycerol 3-phosphate => Cytidine monophosphate + PGP(18:1(11Z)/18:1(11Z)); catalyst: CDP-diacylglycerol--glycerol-3-phosphate 3-phosphatidyltransferase (Pgs1); EC 2.7.8.5
7. Water + PGP(18:1(11Z)/18:1(11Z)) => Phosphate + PG(18:1(11Z)/18:1(11Z)); catalyst: Phosphatidylglycerophosphatase and protein-tyrosine phosphatase 1 (Ptpmt1)
8. PG(18:1(11Z)/18:1(11Z)) + CDP-DG(22:6(4Z,7Z,10Z,13Z,16Z,19Z)/22:5(7Z,10Z,13Z,16Z,19Z)) => Cytidine monophosphate + CL(18:1(11Z)/18:1(11Z)/22:6(4Z,7Z,10Z,13Z,16Z,19Z)/22:5(7Z,10Z,13Z,16Z,19Z)); catalyst: Cardiolipin synthase (CMP-forming) (Crls1)

Linked pathways:
Glycolysis via Dihydroxyacetone phosphate

Proteins:
Phosphatidate cytidylyltransferase (Cds2, G3V8W2); Phosphatidylglycerophosphatase and protein-tyrosine phosphatase 1 (Ptpmt1, G3V7B6); CDP-diacylglycerol--glycerol-3-phosphate 3-phosphatidyltransferase (Pgs1, D4A5W8); Cardiolipin synthase (CMP-forming) (Crls1, Q5U2V5); Glycerol-3-phosphate dehydrogenase [NAD(+)] (Gpd1l, D3ZAP9); Glycerol-3-phosphate acyltransferase 2, mitochondrial (Gpat2, D3ZI76); 1-acylglycerol-3-phosphate O-acyltransferase 1

Metabolites:
CDP-DG(18:1(11Z)/18:1(11Z)); CDP-DG(22:6(4Z,7Z,10Z,13Z,16Z,19Z)/22:5(7Z,10Z,13Z,16Z,19Z)); CL(18:1(11Z)/18:1(11Z)/22:6(4Z,7Z,10Z,13Z,16Z,19Z)/22:5(7Z,10Z,13Z,16Z,19Z)); Coenzyme A; Cytidine monophosphate; Cytidine triphosphate; Dihydroxyacetone phosphate; Glycerol 3-phosphate; Hydrogen Ion; LPA(18:1(11Z)/0:0); NAD; NADH; PA(18:1(11Z)/18:1(11Z)); PG(18:1(11Z)/18:1(11Z)); PGP(18:1(11Z)/18:1(11Z)); Phosphate; Pyrophosphate; Water; cis-Vaccenoyl-CoA